# Metabolic pathways - Rhizobium etli bv. phaseoli IE4803 (part 4 of 10)
KEGG pathway rep01100
Organism: Rhizobium etli bv. phaseoli IE4803 (Prokaryotes > Bacteria > Alphaproteobacteria > Rhizobium)
The steps and any description are KEGG's general ones. This genome's genes are matched to them by orthology.

Proline degradation, proline => glutamate (module M00970, complete in this genome):
3) L-Glutamate 5-semialdehyde <=> L-Glutamate. L-Glutamate 5-semialdehyde + NADP+ + H2O <=> L-Glutamate + NADPH + H+ (R13148, EC 1.2.1.88). Catalysed by RHH-type transcriptional regulator, proline utilization regulon repressor / proline dehydrogenase / delta 1-pyrroline-5-carboxylate dehydrogenase: putA.

GDP-L-Fuc biosynthesis, GDP-Man => GDP-L-Fuc (module M01016, complete in this genome):
1) GDP-mannose <=> GDP-4-dehydro-6-deoxy-D-mannose. GDP-mannose <=> GDP-4-dehydro-6-deoxy-D-mannose + H2O (R00888, EC 4.2.1.47). Catalysed by GDPmannose 4,6-dehydratase: noeL-1 (IE4803_CH00794), noeL-2 (IE4803_PD00373).
2) GDP-4-dehydro-6-deoxy-D-mannose <=> GDP-L-fucose. GDP-L-fucose + NADP+ <=> GDP-4-dehydro-6-deoxy-D-mannose + NADPH + H+ (R05692, EC 1.1.1.271). Catalysed by GDP-L-fucose synthase: IE4803_CH00795.

beta-Oxidation (module M00087, partly present):
1) Palmitoyl-CoA <=> trans-Hexadec-2-enoyl-CoA. Palmitoyl-CoA + FAD <=> trans-Hexadec-2-enoyl-CoA + FADH2 (R01279, EC 1.3.8.7). Catalysed by acyl-CoA dehydrogenase: IE4803_CH04429, IE4803_PD00562.
2) trans-Hexadec-2-enoyl-CoA <=> (S)-3-Hydroxyhexadecanoyl-CoA. (S)-3-Hydroxyhexadecanoyl-CoA <=> trans-Hexadec-2-enoyl-CoA + H2O (R04738, EC 4.2.1.17). Catalysed by enoyl-CoA hydratase: fadB (IE4803_CH00384); 3-hydroxyacyl-CoA dehydrogenase / enoyl-CoA hydratase / 3-hydroxybutyryl-CoA epimerase: fadJ (IE4803_CH00600).
3) (S)-3-Hydroxyhexadecanoyl-CoA <=> 3-Oxopalmitoyl-CoA. (S)-3-Hydroxyhexadecanoyl-CoA + NAD+ <=> 3-Oxopalmitoyl-CoA + NADH + H+ (R04737, EC 1.1.1.35). Catalysed by 3-hydroxyacyl-CoA dehydrogenase / enoyl-CoA hydratase / 3-hydroxybutyryl-CoA epimerase: fadJ.
4) 3-Oxopalmitoyl-CoA <=> Tetradecanoyl-CoA + Acetyl-CoA. Reaction R03991. No gene is listed for this step.
5) Tetradecanoyl-CoA <=> trans-Tetradec-2-enoyl-CoA. Tetradecanoyl-CoA + FAD <=> trans-Tetradec-2-enoyl-CoA + FADH2 (R03990, EC 1.3.8.7). Catalysed by acyl-CoA dehydrogenase: IE4803_CH04429, IE4803_PD00562.
6) trans-Tetradec-2-enoyl-CoA <=> (S)-3-Hydroxytetradecanoyl-CoA. (S)-3-Hydroxytetradecanoyl-CoA <=> trans-Tetradec-2-enoyl-CoA + H2O (R04740, EC 4.2.1.17). Catalysed by enoyl-CoA hydratase: fadB; 3-hydroxyacyl-CoA dehydrogenase / enoyl-CoA hydratase / 3-hydroxybutyryl-CoA epimerase: fadJ.
7) (S)-3-Hydroxytetradecanoyl-CoA <=> 3-Oxotetradecanoyl-CoA. (S)-3-Hydroxytetradecanoyl-CoA + NAD+ <=> 3-Oxotetradecanoyl-CoA + NADH (R04739, EC 1.1.1.35). Catalysed by 3-hydroxyacyl-CoA dehydrogenase / enoyl-CoA hydratase / 3-hydroxybutyryl-CoA epimerase: fadJ.
8) 3-Oxotetradecanoyl-CoA <=> Lauroyl-CoA + Acetyl-CoA. Reaction R03858. No gene is listed for this step.
9) Lauroyl-CoA <=> 2-trans-Dodecenoyl-CoA. Lauroyl-CoA + FAD <=> 2-trans-Dodecenoyl-CoA + FADH2 (R03857, EC 1.3.8.7). Catalysed by acyl-CoA dehydrogenase: IE4803_CH04429, IE4803_PD00562.
10) 2-trans-Dodecenoyl-CoA <=> (S)-3-Hydroxydodecanoyl-CoA. (S)-3-Hydroxydodecanoyl-CoA <=> 2-trans-Dodecenoyl-CoA + H2O (R04170, EC 4.2.1.17). Catalysed by enoyl-CoA hydratase: fadB; 3-hydroxyacyl-CoA dehydrogenase / enoyl-CoA hydratase / 3-hydroxybutyryl-CoA epimerase: fadJ.
11) (S)-3-Hydroxydodecanoyl-CoA <=> 3-Oxododecanoyl-CoA. (S)-3-Hydroxydodecanoyl-CoA + NAD+ <=> 3-Oxododecanoyl-CoA + NADH + H+ (R04741, EC 1.1.1.35). Catalysed by 3-hydroxyacyl-CoA dehydrogenase / enoyl-CoA hydratase / 3-hydroxybutyryl-CoA epimerase: fadJ.
12) 3-Oxododecanoyl-CoA <=> Decanoyl-CoA + Acetyl-CoA. Reaction R04742. No gene is listed for this step.
13) Decanoyl-CoA <=> trans-Dec-2-enoyl-CoA. Decanoyl-CoA + FAD <=> trans-Dec-2-enoyl-CoA + FADH2 (R04754, EC 1.3.8.7). Catalysed by acyl-CoA dehydrogenase: IE4803_CH04429, IE4803_PD00562.
14) trans-Dec-2-enoyl-CoA <=> (S)-Hydroxydecanoyl-CoA. (S)-Hydroxydecanoyl-CoA <=> trans-Dec-2-enoyl-CoA + H2O (R04744, EC 4.2.1.17). Catalysed by enoyl-CoA hydratase: fadB; 3-hydroxyacyl-CoA dehydrogenase / enoyl-CoA hydratase / 3-hydroxybutyryl-CoA epimerase: fadJ.
15) (S)-Hydroxydecanoyl-CoA <=> 3-Oxodecanoyl-CoA. Reaction R04743. No gene is listed for this step.
16) 3-Oxodecanoyl-CoA <=> Octanoyl-CoA + Acetyl-CoA. Reaction R03778. No gene is listed for this step.
17) Octanoyl-CoA <=> trans-Oct-2-enoyl-CoA. Octanoyl-CoA + FAD <=> trans-Oct-2-enoyl-CoA + FADH2 (R03777, EC 1.3.8.7). Catalysed by acyl-CoA dehydrogenase: IE4803_CH04429, IE4803_PD00562.
18) trans-Oct-2-enoyl-CoA <=> (S)-3-Hydroxyoctanoyl-CoA. (S)-3-Hydroxyoctanoyl-CoA <=> trans-Oct-2-enoyl-CoA + H2O (R04746, EC 4.2.1.17). Catalysed by enoyl-CoA hydratase: fadB; 3-hydroxyacyl-CoA dehydrogenase / enoyl-CoA hydratase / 3-hydroxybutyryl-CoA epimerase: fadJ.
19) (S)-3-Hydroxyoctanoyl-CoA <=> 3-Oxooctanoyl-CoA. (S)-3-Hydroxyoctanoyl-CoA + NAD+ <=> 3-Oxooctanoyl-CoA + NADH + H+ (R04745, EC 1.1.1.35). Catalysed by 3-hydroxyacyl-CoA dehydrogenase / enoyl-CoA hydratase / 3-hydroxybutyryl-CoA epimerase: fadJ.
20) 3-Oxooctanoyl-CoA <=> Hexanoyl-CoA + Acetyl-CoA. Reaction R04747. No gene is listed for this step.
21) Hexanoyl-CoA <=> trans-Hex-2-enoyl-CoA. Hexanoyl-CoA + FAD <=> trans-Hex-2-enoyl-CoA + FADH2 (R04751, EC 1.3.8.1, 1.3.8.7). Catalysed by butyryl-CoA dehydrogenase: IE4803_PD00069; acyl-CoA dehydrogenase: IE4803_CH04429, IE4803_PD00562.
22) trans-Hex-2-enoyl-CoA <=> (S)-Hydroxyhexanoyl-CoA. (S)-Hydroxyhexanoyl-CoA <=> trans-Hex-2-enoyl-CoA + H2O (R04749, EC 4.2.1.17). Catalysed by enoyl-CoA hydratase: fadB; 3-hydroxyacyl-CoA dehydrogenase / enoyl-CoA hydratase / 3-hydroxybutyryl-CoA epimerase: fadJ.
23) (S)-Hydroxyhexanoyl-CoA <=> 3-Oxohexanoyl-CoA. (S)-Hydroxyhexanoyl-CoA + NAD+ <=> 3-Oxohexanoyl-CoA + NADH + H+ (R04748, EC 1.1.1.35). Catalysed by 3-hydroxyacyl-CoA dehydrogenase / enoyl-CoA hydratase / 3-hydroxybutyryl-CoA epimerase: fadJ.
24) 3-Oxohexanoyl-CoA <=> Butanoyl-CoA + Acetyl-CoA. Acetyl-CoA + Butanoyl-CoA <=> CoA + 3-Oxohexanoyl-CoA (R01177, EC 2.3.1.9). Catalysed by acetyl-CoA C-acetyltransferase: fadA (IE4803_CH00599), phbA (IE4803_CH04404), IE4803_PA00297, vraB (IE4803_PC00023), IE4803_PD00068.
25) Butanoyl-CoA <=> Crotonoyl-CoA. Butanoyl-CoA + FAD <=> FADH2 + Crotonoyl-CoA (R01175, EC 1.3.8.1, 1.3.8.7). Catalysed by butyryl-CoA dehydrogenase: IE4803_PD00069; acyl-CoA dehydrogenase: IE4803_CH04429, IE4803_PD00562.
26) Crotonoyl-CoA <=> (S)-3-Hydroxybutanoyl-CoA. (S)-3-Hydroxybutanoyl-CoA <=> Crotonoyl-CoA + H2O (R03026, EC 4.2.1.150, 4.2.1.17). Catalysed by enoyl-CoA hydratase: fadB; short-chain-enoyl-CoA hydratase: IE4803_CH01736; 3-hydroxyacyl-CoA dehydrogenase / enoyl-CoA hydratase / 3-hydroxybutyryl-CoA epimerase: fadJ.
27) (S)-3-Hydroxybutanoyl-CoA <=> Acetoacetyl-CoA. (S)-3-Hydroxybutanoyl-CoA + NAD+ <=> Acetoacetyl-CoA + NADH + H+ (R01975, EC 1.1.1.35). Catalysed by 3-hydroxyacyl-CoA dehydrogenase / enoyl-CoA hydratase / 3-hydroxybutyryl-CoA epimerase: fadJ.
28) Acetoacetyl-CoA <=> Acetyl-CoA. 2 Acetyl-CoA <=> CoA + Acetoacetyl-CoA (R00238, EC 2.3.1.9). Catalysed by acetyl-CoA C-acetyltransferase: fadA, phbA, IE4803_PA00297, vraB, IE4803_PD00068.

Tetrahydrofolate biosynthesis, GTP => THF (module M00126, partly present):
1) GTP <=> Formamidopyrimidine nucleoside triphosphate. Reaction R00428 (folE), as in step 1 of module M00988.
2) Formamidopyrimidine nucleoside triphosphate <=> 2,5-Diaminopyrimidine nucleoside triphosphate. Reaction R05046 (folE), as in step 2 of module M00988.
3) 2,5-Diaminopyrimidine nucleoside triphosphate <=> 2,5-Diamino-6-(5'-triphosphoryl-3',4'-trihydroxy-2'-oxopentyl)-amino-4-oxopyrimidine. Reaction R05048 (folE), as in step 3 of module M00988.
4) 2,5-Diamino-6-(5'-triphosphoryl-3',4'-trihydroxy-2'-oxopentyl)-amino-4-oxopyrimidine <=> 7,8-Dihydroneopterin 3'-triphosphate. Reaction R04639 (folE), as in step 4 of module M00988.
5) 7,8-Dihydroneopterin 3'-triphosphate <=> Dihydroneopterin phosphate. Reaction R04638. No gene is listed for this step.
6) Dihydroneopterin phosphate <=> 7,8-Dihydroneopterin. Reaction R04621. No gene is listed for this step.
7) 7,8-Dihydroneopterin <=> 6-(Hydroxymethyl)-7,8-dihydropterin. 7,8-Dihydroneopterin <=> Glycolaldehyde + 6-(Hydroxymethyl)-7,8-dihydropterin (R03504, EC 4.1.2.25). Catalysed by 7,8-dihydroneopterin aldolase/epimerase/oxygenase: folB (IE4803_CH02377).
8) 6-(Hydroxymethyl)-7,8-dihydropterin <=> 6-Hydroxymethyl-7,8-dihydropterin diphosphate. ATP + 6-(Hydroxymethyl)-7,8-dihydropterin <=> AMP + 6-Hydroxymethyl-7,8-dihydropterin diphosphate (R03503, EC 2.7.6.3). Catalysed by 2-amino-4-hydroxy-6-hydroxymethyldihydropteridine diphosphokinase: folK (IE4803_CH02376).
9) From the product of step 7: 6-(Hydroxymethyl)-7,8-dihydropterin <=> Dihydropteroate. 6-(Hydroxymethyl)-7,8-dihydropterin + 4-Aminobenzoate <=> Dihydropteroate + H2O (R03066, EC 2.5.1.15). Catalysed by dihydropteroate synthase: folP (IE4803_CH02378).
10) From the product of step 8: 6-Hydroxymethyl-7,8-dihydropterin diphosphate <=> Dihydropteroate. 6-Hydroxymethyl-7,8-dihydropterin diphosphate + 4-Aminobenzoate <=> Diphosphate + Dihydropteroate (R03067, EC 2.5.1.15). Catalysed by dihydropteroate synthase: folP.
11) Dihydropteroate <=> Dihydrofolate. ATP + Dihydropteroate + L-Glutamate <=> ADP + Orthophosphate + Dihydrofolate (R02237, EC 6.3.2.12, 6.3.2.17). Catalysed by dihydrofolate synthase / folylpolyglutamate synthase: folC (IE4803_CH00023).
12) Dihydrofolate <=> Tetrahydrofolate. Tetrahydrofolate + NAD+ <=> Dihydrofolate + NADH + H+ (R00936, EC 1.5.1.3). Catalysed by dihydrofolate reductase: folA (IE4803_CH02935). Alternatively: Tetrahydrofolate + NADP+ <=> Dihydrofolate + NADPH + H+ (R00939, EC 1.5.1.3). Catalysed by dihydrofolate reductase: folA.

Cobalamin biosynthesis, anaerobic, uroporphyrinogen III => sirohydrochlorin => cobyrinate a,c-diamide (module M00924, partly present):
1) Uroporphyrinogen III <=> Precorrin 2. Reaction R03194 (cysG, cobA), as in step 1 of module M00925.
2) Precorrin 2 <=> Sirohydrochlorin. Precorrin 2 + NAD+ <=> Sirohydrochlorin + NADH + H+ (R03947, EC 1.3.1.76). Catalysed by uroporphyrin-III C-methyltransferase / precorrin-2 dehydrogenase / sirohydrochlorin ferrochelatase: cysG.
3) Sirohydrochlorin <=> Cobalt-sirohydrochlorin. Reaction R05807. No gene is listed for this step.
4) Cobalt-sirohydrochlorin <=> Cobalt-factor III. Cobalt-sirohydrochlorin + S-Adenosyl-L-methionine <=> Cobalt-factor III + S-Adenosyl-L-homocysteine (R05808, EC 2.1.1.151). Catalysed by precorrin-2/cobalt-factor-2 C20-methyltransferase: cobI.
5) Cobalt-factor III <=> Cobalt-precorrin 4. S-Adenosyl-L-methionine + Cobalt-factor III + Reduced acceptor <=> S-Adenosyl-L-homocysteine + Cobalt-precorrin 4 + Acceptor (R11580, EC 2.1.1.272). Catalysed by precorrin-3B C17-methyltransferase / cobalt-factor III methyltransferase: cobJ.
6) Cobalt-precorrin 4 <=> Cobalt-precorrin 5A. Cobalt-precorrin 4 + S-Adenosyl-L-methionine <=> Cobalt-precorrin 5A + S-Adenosyl-L-homocysteine (R05810, EC 2.1.1.271). Catalysed by precorrin-4/cobalt-precorrin-4 C11-methyltransferase: cobM.
7) Cobalt-precorrin 5A <=> Cobalt-precorrin 5B. Cobalt-precorrin 5A + H2O <=> Cobalt-precorrin 5B + Acetaldehyde (R07772, EC 3.7.1.12). Catalysed by cobalt-precorrin 5A hydrolase: IE4803_CH02536.
8) Cobalt-precorrin 5B <=> Cobalt-precorrin 6. Reaction R07773. No gene is listed for this step.
9) Cobalt-precorrin 6 <=> Cobalt-dihydro-precorrin 6. Cobalt-precorrin 6 + NADH + H+ <=> Cobalt-dihydro-precorrin 6 + NAD+ (R05812, EC 1.3.1.106). Catalysed by precorrin-6A/cobalt-precorrin-6A reductase: cobK.
10) Cobalt-dihydro-precorrin 6 <=> Cobalt-precorrin 7. Cobalt-dihydro-precorrin 6 + S-Adenosyl-L-methionine <=> Cobalt-precorrin 7 + S-Adenosyl-L-homocysteine + CO2 (R07774, EC 2.1.1.196). Catalysed by precorrin-6B C5,15-methyltransferase / cobalt-precorrin-6B C5,C15-methyltransferase: cobL.
11) Cobalt-precorrin 7 <=> Cobalt-precorrin 8. Cobalt-precorrin 7 + S-Adenosyl-L-methionine <=> Cobalt-precorrin 8 + S-Adenosyl-L-homocysteine (R07775, EC 2.1.1.289). Catalysed by precorrin-6B C5,15-methyltransferase / cobalt-precorrin-6B C5,C15-methyltransferase: cobL.
12) Cobalt-precorrin 8 <=> Cobyrinate (R05814, EC 5.4.99.60). Catalysed by precorrin-8X/cobalt-precorrin-8 methylmutase: cobH.
13) Cobyrinate <=> Cob(II)yrinate a,c diamide. Cobyrinate + 2 L-Glutamine + 2 ATP + 2 H2O <=> Cob(II)yrinate a,c diamide + 2 L-Glutamate + 2 ADP + 2 Orthophosphate (R05815, EC 6.3.5.11). Catalysed by cobyrinic acid a,c-diamide synthase: cobB.

Heme biosynthesis, plants and bacteria, glutamate => heme (module M00121, partly present):
1) L-Glutamate <=> L-Glutamyl-tRNA(Glu). tRNA(Glu) + L-Glutamate + ATP <=> L-Glutamyl-tRNA(Glu) + Diphosphate + AMP (R05578, EC 6.1.1.17). Catalysed by glutamyl-tRNA synthetase: gltX (IE4803_CH04042).
2) L-Glutamyl-tRNA(Glu) <=> (S)-4-Amino-5-oxopentanoate. Reaction R04109. No gene is listed for this step.
3) (S)-4-Amino-5-oxopentanoate <=> 5-Aminolevulinate. 5-Aminolevulinate <=> (S)-4-Amino-5-oxopentanoate (R02272, EC 5.4.3.8). Catalysed by glutamate-1-semialdehyde 2,1-aminomutase: hemL (IE4803_PD00271).
4) 5-Aminolevulinate <=> Porphobilinogen. 2 5-Aminolevulinate <=> Porphobilinogen + 2 H2O (R00036, EC 4.2.1.24). Catalysed by porphobilinogen synthase: hemB (IE4803_CH01508).
5) Porphobilinogen <=> Hydroxymethylbilane. 4 Porphobilinogen + H2O <=> Hydroxymethylbilane + 4 Ammonia (R00084, EC 2.5.1.61). Catalysed by hydroxymethylbilane synthase: hemC (IE4803_CH04289).
6) Hydroxymethylbilane <=> Uroporphyrinogen III. Hydroxymethylbilane <=> Uroporphyrinogen III + H2O (R03165, EC 4.2.1.75). Catalysed by uroporphyrinogen-III synthase: hemD (IE4803_CH04290).
7) Uroporphyrinogen III <=> Coproporphyrinogen III. Uroporphyrinogen III <=> Coproporphyrinogen III + 4 CO2 (R03197, EC 4.1.1.37). Catalysed by uroporphyrinogen decarboxylase: hemE (IE4803_CH04513).
8) Coproporphyrinogen III <=> Protoporphyrinogen IX. Coproporphyrinogen III + Oxygen <=> Protoporphyrinogen IX + 2 CO2 + 2 H2O (R03220, EC 1.3.3.3). Catalysed by coproporphyrinogen III oxidase: hemF (IE4803_CH03267). Alternatively: Coproporphyrinogen III + 2 S-Adenosyl-L-methionine <=> Protoporphyrinogen IX + 2 CO2 + 2 L-Methionine + 2 5'-Deoxyadenosine (R06895, EC 1.3.98.3). Catalysed by oxygen-independent coproporphyrinogen III oxidase: hemN-1 (IE4803_PB00412), hemN-2 (IE4803_PB00452).
9) Protoporphyrinogen IX <=> Protoporphyrin. Protoporphyrinogen IX + 3 Acceptor <=> Protoporphyrin + 3 Reduced acceptor (R12605, EC 1.3.99.-). Catalysed by protoporphyrinogen IX oxidase: IE4803_CH04512.
10) Protoporphyrin <=> Heme. Protoporphyrin + Fe2+ <=> Heme + 2 H+ (R00310, EC 4.98.1.1). Catalysed by protoporphyrin/coproporphyrin ferrochelatase: hemH (IE4803_CH03932).

Reductive citrate cycle (Arnon-Buchanan cycle) (module M00173, partly present):
1) Acetyl-CoA <=> Pyruvate. Reaction R01196 or R10866. No gene is listed for this step.
2) Pyruvate <=> Phosphoenolpyruvate. Reaction R00206 (ppdK), as in step 2 of module M00169.
3) Phosphoenolpyruvate <=> Oxaloacetate. Orthophosphate + Oxaloacetate <=> H2O + Phosphoenolpyruvate + CO2 (R00345, EC 4.1.1.31). Catalysed by phosphoenolpyruvate carboxylase: ppc (IE4803_CH02253).
- Alternative to steps 2-3: Pyruvate <=> Oxaloacetate. ATP + Pyruvate + HCO3- <=> ADP + Orthophosphate + Oxaloacetate (R00344, EC 6.4.1.1). Catalysed by pyruvate carboxylase: pyc (IE4803_CH04388).
4) Oxaloacetate <=> (S)-Malate. Reaction R00342 (mdh), as in step 10 of module M00009.
5) (S)-Malate <=> Fumarate. Reaction R01082 (fumA, fumC), as in step 9 of module M00009.
6) Fumarate <=> Succinate. Reaction R02164 (sdhA, sdhB, sdhC, sdhD), as in step 8 of module M00009.
7) Succinate <=> Succinyl-CoA. Reaction R00405 (sucD, sucC), as in step 7 of module M00009.
8) Succinyl-CoA <=> 2-Oxoglutarate. Reaction R01197. No gene is listed for this step.
9) 2-Oxoglutarate <=> Isocitrate. Reaction R00267 (icd), as in step 3 of module M00009.
10) Isocitrate <=> cis-Aconitate. Reaction R01900 (acnA), as in step 2 of module M00009.
11) cis-Aconitate <=> Citrate. Reaction R01325 (acnA), as in step 2 of module M00009.
12) Citrate <=> (3S)-Citryl-CoA. Reaction R01322. No gene is listed for this step.
13) (3S)-Citryl-CoA <=> Oxaloacetate + Acetyl-CoA. Reaction R00354. No gene is listed for this step.

Reductive pentose phosphate cycle (Calvin cycle) (module M00165, partly present):
1) CO2 + D-Ribulose 1,5-bisphosphate <=> 3-Phospho-D-glycerate. Reaction R00024. No gene is listed for this step.
2) 3-Phospho-D-glycerate <=> 3-Phospho-D-glyceroyl phosphate. Reaction R01512 (pgk), as in step 3 of module M00002.
3) 3-Phospho-D-glyceroyl phosphate <=> D-Glyceraldehyde 3-phosphate. Reaction R01061 (gap), as in step 2 of module M00002.
4) D-Glyceraldehyde 3-phosphate <=> Glycerone phosphate. Reaction R01015 (tpiA), as in step 1 of module M00002.
5) D-Glyceraldehyde 3-phosphate + Glycerone phosphate <=> D-Fructose 1,6-bisphosphate. D-Fructose 1,6-bisphosphate <=> Glycerone phosphate + D-Glyceraldehyde 3-phosphate (R01068, EC 4.1.2.13). Catalysed by fructose-bisphosphate aldolase, class I: IE4803_CH03857; fructose-bisphosphate aldolase, class II: cbbA (IE4803_CH03690).
6) D-Fructose 1,6-bisphosphate <=> D-Fructose 6-phosphate. Reaction R00762. No gene is listed for this step.
7) D-Fructose 6-phosphate + D-Glyceraldehyde 3-phosphate <=> D-Erythrose 4-phosphate + D-Xylulose 5-phosphate. Reaction R01067 (IE4803_CH02444, IE4803_CH02445, cbbT, IE4803_PA00317, IE4803_PA00318), as in step 8 of module M00004.
8) D-Erythrose 4-phosphate + Glycerone phosphate <=> Sedoheptulose 1,7-bisphosphate. Sedoheptulose 1,7-bisphosphate <=> Glycerone phosphate + D-Erythrose 4-phosphate (R01829, EC 4.1.2.13). Catalysed by fructose-bisphosphate aldolase, class I: IE4803_CH03857; fructose-bisphosphate aldolase, class II: cbbA.
9) From the product of step 7: D-Erythrose 4-phosphate + D-Fructose 6-phosphate <=> Sedoheptulose 7-phosphate + D-Glyceraldehyde 3-phosphate. Reaction R08575 (tal), as in step 7 of module M00004.
10) From the product of step 8: Sedoheptulose 1,7-bisphosphate <=> Sedoheptulose 7-phosphate. Reaction R01845. No gene is listed for this step.
11) Sedoheptulose 7-phosphate + D-Glyceraldehyde 3-phosphate <=> D-Ribose 5-phosphate + D-Xylulose 5-phosphate. Reaction R01641 (IE4803_CH02444, IE4803_CH02445, cbbT, IE4803_PA00317, IE4803_PA00318), as in step 6 of module M00004.
12) D-Ribose 5-phosphate <=> D-Ribulose 5-phosphate. Reaction R01056 (rpiA), as in step 5 of module M00004.
13) From the product of step 11: D-Xylulose 5-phosphate <=> D-Ribulose 5-phosphate. Reaction R01529 (rpe), as in step 4 of module M00004.
14) D-Ribulose 5-phosphate <=> D-Ribulose 1,5-bisphosphate. Reaction R01523. No gene is listed for this step.

Cobalamin biosynthesis, cobyrinate a,c-diamide => cobalamin (module M00122, partly present):
1) Cob(II)yrinate a,c diamide <=> Adenosyl cobyrinate a,c diamide. 2 ATP + 2 Cob(II)yrinate a,c diamide + [Reduced NADPH---hemoprotein reductase] <=> 2 Triphosphate + 2 Adenosyl cobyrinate a,c diamide + [Oxidized NADPH---hemoprotein reductase] (R12184, EC 2.5.1.17). Catalysed by cob(I)alamin adenosyltransferase: IE4803_CH04162; cob(I)alamin adenosyltransferase: cobO (IE4803_CH02538).
2) Adenosyl cobyrinate a,c diamide <=> Adenosyl cobyrinate hexaamide. Adenosyl cobyrinate a,c diamide + 4 L-Glutamine + 4 ATP + 4 H2O <=> Adenosyl cobyrinate hexaamide + 4 L-Glutamate + 4 Orthophosphate + 4 ADP (R05225, EC 6.3.5.10). Catalysed by adenosylcobyric acid synthase: cobQ (IE4803_CH02545).
3) Adenosyl cobyrinate hexaamide <=> Adenosyl cobinamide. ATP + Adenosyl cobyrinate hexaamide + (R)-1-Aminopropan-2-ol <=> ADP + Orthophosphate + Adenosyl cobinamide (R07302, EC 6.3.1.10). Catalysed by cobalamin biosynthesis protein CobC: cobC (IE4803_CH02532); adenosylcobinamide-phosphate synthase: cobD (IE4803_CH02531).
4) Adenosyl cobinamide <=> Adenosyl cobinamide phosphate. Adenosyl cobinamide + ATP <=> Adenosyl cobinamide phosphate + ADP (R05221, EC 2.7.1.156). Catalysed by adenosylcobinamide kinase / adenosylcobinamide-phosphate guanylyltransferase: cobP (IE4803_CH02541). Alternatively: Adenosyl cobinamide + GTP <=> Adenosyl cobinamide phosphate + GDP (R06558, EC 2.7.1.156). Catalysed by adenosylcobinamide kinase / adenosylcobinamide-phosphate guanylyltransferase: cobP.
- Alternative to steps 3-4: Adenosyl cobyrinate hexaamide <=> Adenosyl cobinamide phosphate. Adenosyl cobyrinate hexaamide + D-1-Aminopropan-2-ol O-phosphate + ATP <=> Adenosyl cobinamide phosphate + ADP + Orthophosphate (R06529, EC 6.3.1.10). Catalysed by cobalamin biosynthesis protein CobC: cobC; adenosylcobinamide-phosphate synthase: cobD.
5) Adenosyl cobinamide phosphate <=> Adenosine-GDP-cobinamide. Adenosyl cobinamide phosphate + GTP <=> Adenosine-GDP-cobinamide + Diphosphate (R05222, EC 2.7.7.62). Catalysed by adenosylcobinamide kinase / adenosylcobinamide-phosphate guanylyltransferase: cobP.
6) New starting compound: Dimethylbenzimidazole <=> N1-(5-Phospho-alpha-D-ribosyl)-5,6-dimethylbenzimidazole. Nicotinate D-ribonucleotide + Dimethylbenzimidazole <=> Nicotinate + N1-(5-Phospho-alpha-D-ribosyl)-5,6-dimethylbenzimidazole + H+ (R04148, EC 2.4.2.21). Catalysed by nicotinate-nucleotide--dimethylbenzimidazole phosphoribosyltransferase: cobT (IE4803_CH02493).
7) N1-(5-Phospho-alpha-D-ribosyl)-5,6-dimethylbenzimidazole <=> alpha-Ribazole. Reaction R04594. No gene is listed for this step.
8) Adenosine-GDP-cobinamide + alpha-Ribazole <=> Cobamide coenzyme. Cobamide coenzyme + GMP <=> Adenosine-GDP-cobinamide + alpha-Ribazole (R05223, EC 2.7.8.26). Catalysed by adenosylcobinamide-GDP ribazoletransferase: cobS (IE4803_CH02494).

Riboflavin biosynthesis, plants and bacteria, GTP => riboflavin/FMN/FAD (module M00125, partly present):
1) GTP <=> 2,5-Diamino-6-(5-phospho-D-ribosylamino)pyrimidin-4(3H)-one. GTP + 4 H2O <=> Formate + 2,5-Diamino-6-(5-phospho-D-ribosylamino)pyrimidin-4(3H)-one + 2 Orthophosphate (R00425, EC 3.5.4.25). Catalysed by 3,4-dihydroxy 2-butanone 4-phosphate synthase / GTP cyclohydrolase II: ribBA-1 (IE4803_CH00946), ribBA-2 (IE4803_PB00218).
2) 2,5-Diamino-6-(5-phospho-D-ribosylamino)pyrimidin-4(3H)-one <=> 5-Amino-6-(5'-phosphoribosylamino)uracil. 2,5-Diamino-6-(5-phospho-D-ribosylamino)pyrimidin-4(3H)-one + H2O <=> 5-Amino-6-(5'-phosphoribosylamino)uracil + Ammonia (R03459, EC 3.5.4.26). Catalysed by diaminohydroxyphosphoribosylaminopyrimidine deaminase / 5-amino-6-(5-phosphoribosylamino)uracil reductase: IE4803_CH01514.
3) 5-Amino-6-(5'-phosphoribosylamino)uracil <=> 5-Amino-6-(5'-phospho-D-ribitylamino)uracil. 5-Amino-6-(5'-phospho-D-ribitylamino)uracil + NADP+ <=> 5-Amino-6-(5'-phosphoribosylamino)uracil + NADPH + H+ (R03458, EC 1.1.1.193). Catalysed by diaminohydroxyphosphoribosylaminopyrimidine deaminase / 5-amino-6-(5-phosphoribosylamino)uracil reductase: IE4803_CH01514.
4) 5-Amino-6-(5'-phospho-D-ribitylamino)uracil <=> 5-Amino-6-(1-D-ribitylamino)uracil. Reaction R07280. No gene is listed for this step.
5) New starting compound: D-Ribulose 5-phosphate <=> L-3,4-Dihydroxybutan-2-one 4-phosphate. D-Ribulose 5-phosphate <=> L-3,4-Dihydroxybutan-2-one 4-phosphate + Formate (R07281, EC 4.1.99.12). Catalysed by 3,4-dihydroxy 2-butanone 4-phosphate synthase / GTP cyclohydrolase II: ribBA-1, ribBA-2.
6) 5-Amino-6-(1-D-ribitylamino)uracil + L-3,4-Dihydroxybutan-2-one 4-phosphate <=> 6,7-Dimethyl-8-(D-ribityl)lumazine. 5-Amino-6-(1-D-ribitylamino)uracil + L-3,4-Dihydroxybutan-2-one 4-phosphate <=> 6,7-Dimethyl-8-(D-ribityl)lumazine + 2 H2O + Orthophosphate (R04457, EC 2.5.1.78). Catalysed by 6,7-dimethyl-8-ribityllumazine synthase: ribH-1 (IE4803_CH01526), ribH-2 (IE4803_CH02816).
7) 6,7-Dimethyl-8-(D-ribityl)lumazine <=> Riboflavin. 2 6,7-Dimethyl-8-(D-ribityl)lumazine <=> Riboflavin + 5-Amino-6-(1-D-ribitylamino)uracil (R00066, EC 2.5.1.9). Catalysed by riboflavin synthase: ribE (IE4803_CH01515).
8) Riboflavin <=> FMN. ATP + Riboflavin <=> ADP + FMN (R00549, EC 2.7.1.26). Catalysed by riboflavin kinase / FMN adenylyltransferase: ribF (IE4803_CH00838).
9) FMN <=> FAD. ATP + FMN <=> Diphosphate + FAD (R00161, EC 2.7.7.2). Catalysed by riboflavin kinase / FMN adenylyltransferase: ribF.

KDO2-lipid A biosynthesis, Raetz pathway, LpxL-LpxM type (module M00060, partly present):
1) UDP-N-acetyl-alpha-D-glucosamine <=> UDP-3-O-(3-hydroxytetradecanoyl)-N-acetylglucosamine. (3R)-3-Hydroxytetradecanoyl-[acyl-carrier protein] + UDP-N-acetyl-alpha-D-glucosamine <=> Acyl-carrier protein + UDP-3-O-(3-hydroxytetradecanoyl)-N-acetylglucosamine (R04567, EC 2.3.1.129). Catalysed by UDP-N-acetylglucosamine acyltransferase: lpxA (IE4803_CH01979).
2) UDP-3-O-(3-hydroxytetradecanoyl)-N-acetylglucosamine <=> UDP-3-O-(3-hydroxytetradecanoyl)-D-glucosamine. UDP-3-O-(3-hydroxytetradecanoyl)-N-acetylglucosamine + H2O <=> UDP-3-O-(3-hydroxytetradecanoyl)-D-glucosamine + Acetate (R04587, EC 3.5.1.108). Catalysed by UDP-3-O-[3-hydroxymyristoyl] N-acetylglucosamine deacetylase: lpxC (IE4803_CH03063).
3) UDP-3-O-(3-hydroxytetradecanoyl)-D-glucosamine <=> UDP-2,3-bis(3-hydroxytetradecanoyl)glucosamine. UDP-3-O-(3-hydroxytetradecanoyl)-D-glucosamine + (3R)-3-Hydroxytetradecanoyl-[acyl-carrier protein] <=> UDP-2,3-bis(3-hydroxytetradecanoyl)glucosamine + Acyl-carrier protein (R04550, EC 2.3.1.191). Catalysed by UDP-3-O-[3-hydroxymyristoyl] glucosamine N-acyltransferase: lpxD (IE4803_CH01977).
4) UDP-2,3-bis(3-hydroxytetradecanoyl)glucosamine <=> Lipid X. UDP-2,3-bis(3-hydroxytetradecanoyl)glucosamine + H2O <=> UMP + Lipid X (R04549, EC 3.6.1.54). Catalysed by UDP-2,3-diacylglucosamine hydrolase: IE4803_CH01980.
5) UDP-2,3-bis(3-hydroxytetradecanoyl)glucosamine + Lipid X <=> Lipid A disaccharide. UDP-2,3-bis(3-hydroxytetradecanoyl)glucosamine + Lipid X <=> UDP + Lipid A disaccharide (R04606, EC 2.4.1.182). Catalysed by lipid-A-disaccharide synthase: lpxB (IE4803_CH01981).
6) Lipid A disaccharide <=> 2,3,2'3'-Tetrakis(3-hydroxytetradecanoyl)-D-glucosaminyl-1,6-beta-D-glucosamine 1,4'-bisphosphate. ATP + Lipid A disaccharide <=> ADP + 2,3,2'3'-Tetrakis(3-hydroxytetradecanoyl)-D-glucosaminyl-1,6-beta-D-glucosamine 1,4'-bisphosphate (R04657, EC 2.7.1.130). Catalysed by tetraacyldisaccharide 4'-kinase: lpxK (IE4803_CH00856).
7) 2,3,2'3'-Tetrakis(3-hydroxytetradecanoyl)-D-glucosaminyl-1,6-beta-D-glucosamine 1,4'-bisphosphate <=> 3-Deoxy-D-manno-octulosonyl-lipid IV(A). 2,3,2'3'-Tetrakis(3-hydroxytetradecanoyl)-D-glucosaminyl-1,6-beta-D-glucosamine 1,4'-bisphosphate + CMP-3-deoxy-D-manno-octulosonate <=> 3-Deoxy-D-manno-octulosonyl-lipid IV(A) + CMP (R04658, EC 2.4.99.12). Catalysed by 3-deoxy-D-manno-octulosonic-acid transferase: IE4803_CH00854.
8) 3-Deoxy-D-manno-octulosonyl-lipid IV(A) <=> KDO2-lipid IVA. 3-Deoxy-D-manno-octulosonyl-lipid IV(A) + CMP-3-deoxy-D-manno-octulosonate <=> KDO2-lipid IVA + CMP (R05074, EC 2.4.99.13). Catalysed by 3-deoxy-D-manno-octulosonic-acid transferase: IE4803_CH00854.
9) KDO2-lipid IVA <=> Lauroyl-KDO2-lipid IV(A). Reaction R05146. No gene is listed for this step.
10) Lauroyl-KDO2-lipid IV(A) <=> KDO2-lipid A. Reaction R05075. No gene is listed for this step.

Methionine biosynthesis, aspartate => homoserine => methionine (module M00017, partly present):
1) L-Aspartate <=> 4-Phospho-L-aspartate. Reaction R00480 (lysC), as in step 1 of module M00016.
2) 4-Phospho-L-aspartate <=> L-Aspartate 4-semialdehyde. Reaction R02291 (asd), as in step 2 of module M00016.
3) L-Aspartate 4-semialdehyde <=> L-Homoserine. Reaction R01773 (hom-1, hom-2), as in step 3 of module M00018. Alternatively: Reaction R01775 (hom-1, hom-2), as in step 3 of module M00018.
4) L-Homoserine <=> O-Succinyl-L-homoserine. Succinyl-CoA + L-Homoserine <=> CoA + O-Succinyl-L-homoserine (R01777, EC 2.3.1.46). Catalysed by homoserine O-succinyltransferase/O-acetyltransferase: metA (IE4803_CH04419).
5) O-Succinyl-L-homoserine <=> L-Cystathionine. Reaction R03260. No gene is listed for this step.
6) From the product of step 3: L-Homoserine <=> O-Phospho-L-homoserine. Reaction R01771 (thrB, IE4803_CH03899), as in step 4 of module M00018.
7) O-Phospho-L-homoserine <=> L-Cystathionine. Reaction R13363. No gene is listed for this step.
8) L-Cystathionine <=> L-Homocysteine. L-Cystathionine + H2O <=> L-Homocysteine + Ammonia + Pyruvate (R01286, EC 4.4.1.13). Catalysed by cysteine-S-conjugate beta-lyase: metC (IE4803_CH01937).
9) L-Homocysteine <=> L-Methionine. 5-Methyltetrahydrofolate + L-Homocysteine <=> Tetrahydrofolate + L-Methionine (R00946, EC 2.1.1.13). Catalysed by 5-methyltetrahydrofolate--homocysteine methyltransferase: metH (IE4803_CH03132).

Pimeloyl-ACP biosynthesis, BioC-BioH pathway, malonyl-ACP => pimeloyl-ACP (module M00572, partly present):
1) Malonyl-[acyl-carrier protein] <=> Malonyl-[acp] methyl ester. Reaction R09543. No gene is listed for this step.
